MEint1363_SEED_model (joshamilton/Hamilton_acI_2017): Transport
Organism: an organism or community that the file does not name
62 reactions and 62 genes.
The model file names no subsystems; reactions are grouped by the subsystem or pathway that their identifiers have in BiGG, VMH, KEGG or MetaCyc, so a group may be only a fragment of its pathway.

1. Dipeptide transport via ABC system (met-ala) (rxn05536_c0), EC 3.A.1.5.-
   ATP [cytosol_0] + H2O [cytosol_0] + met-L-ala-L [extracellular_0] -> H+ [cytosol_0] + Phosphate [cytosol_0] + ADP [cytosol_0] + met-L-ala-L [cytosol_0]
   Genes: MEint1363_CDS_1460 or MEint1363_CDS_1458 or MEint1363_CDS_1461

2. L-Valine-ABC transport (rxn05168_c0), EC 3.6.3.22
   ATP [cytosol_0] + H2O [cytosol_0] + L-Valine [extracellular_0] -> H+ [cytosol_0] + Phosphate [cytosol_0] + ADP [cytosol_0] + L-Valine [cytosol_0]
   Genes: (MEint1363_CDS_1361 or MEint1363_CDS_1552 or MEint1363_CDS_1289) or MEint1363_CDS_1359 or (MEint1363_CDS_1357 or MEint1363_CDS_1286) or (MEint1363_CDS_1287 or MEint1363_CDS_1360) or (MEint1363_CDS_1358 or MEint1363_CDS_1285)

3. Dipeptide transport via ABC system (ala-leu) (rxn05544_c0), EC 3.6.3.23, 3.A.1.5.-
   ATP [cytosol_0] + H2O [cytosol_0] + Ala-Leu [extracellular_0] -> H+ [cytosol_0] + Phosphate [cytosol_0] + ADP [cytosol_0] + Ala-Leu [cytosol_0]
   Genes: MEint1363_CDS_1460 or MEint1363_CDS_1458 or MEint1363_CDS_1461

4. Gly-Cys ABC transporters (rxn12848_c0), EC 3.A.1.5.-
   ATP [cytosol_0] + Gly-Cys [extracellular_0] + H2O [cytosol_0] -> Gly-Cys [cytosol_0] + Phosphate [cytosol_0] + ADP [cytosol_0]
   Genes: MEint1363_CDS_1460 or MEint1363_CDS_1458 or MEint1363_CDS_1461

5. NAD(P) transhydrogenase (rxn10125_c0), EC 1.6.1.1
   2 H+ [extracellular_0] + NADP [cytosol_0] + NADH [cytosol_0] <-> 2 H+ [cytosol_0] + NAD [cytosol_0] + NADPH [cytosol_0]
   Genes: MEint1363_CDS_1835 and (MEint1363_CDS_1837 or MEint1363_CDS_1836)

6. Orthophosphate-ABC transport (rxn05145_c0), EC 3.6.3.27, 3.A.1.7.-, 7.3.2.1
   ATP [cytosol_0] + H2O [cytosol_0] + Phosphate [extracellular_0] <-> H+ [cytosol_0] + 2 Phosphate [cytosol_0] + ADP [cytosol_0]
   Genes: MEint1363_CDS_1069 and MEint1363_CDS_1071 and MEint1363_CDS_1070 and MEint1363_CDS_1068

7. cytochrome oxidase bd (menaquinol-8: 2 protons) (rxn10806_c0)
   2 H+ [cytosol_0] + 0.5 O2 [cytosol_0] + Menaquinol 8 [cytosol_0] -> 2 H+ [extracellular_0] + H2O [cytosol_0] + Menaquinone 8 [cytosol_0]
   Genes: MEint1363_CDS_1371 or MEint1363_CDS_1370

8. Gly-Try ABC transporters (rxn12851_c0), EC 3.A.1.5.-
   ATP [cytosol_0] + H2O [cytosol_0] + Gly-Tyr [extracellular_0] -> Phosphate [cytosol_0] + ADP [cytosol_0] + Gly-Tyr [cytosol_0]
   Genes: MEint1363_CDS_1460 or MEint1363_CDS_1458 or MEint1363_CDS_1461

9. Sulfate-ABC transport (rxn05153_c0), EC 3.6.3.25
   ATP [cytosol_0] + Sulfate [extracellular_0] + H2O [cytosol_0] -> H+ [cytosol_0] + Sulfate [cytosol_0] + Phosphate [cytosol_0] + ADP [cytosol_0]
   Genes: unknown gene and MEint1363_CDS_1431 and unknown genes

10. sulfate transport in via proton symport (rxn05651_c0), EC 2.A.53.-.-
   H+ [extracellular_0] + Sulfate [extracellular_0] <-> H+ [cytosol_0] + Sulfate [cytosol_0]
   Genes: unknown gene

11. NADH dehydrogenase (ubiquinone-8 & 3.5 protons) (rxn10122_c0), EC 1.6.5.3
   4.5 H+ [cytosol_0] + Ubiquinone-8 [cytosol_0] + NADH [cytosol_0] <-> 3.5 H+ [extracellular_0] + Ubiquinol-8 [cytosol_0] + NAD [cytosol_0]
   Genes: MEint1363_CDS_1260 and MEint1363_CDS_1261 and MEint1363_CDS_1259 and MEint1363_CDS_1263 and MEint1363_CDS_1254 and MEint1363_CDS_1257 and MEint1363_CDS_1251 and MEint1363_CDS_1258 and MEint1363_CDS_1262 and MEint1363_CDS_1255 and MEint1363_CDS_1256 and MEint1363_CDS_1252 and MEint1363_CDS_1250 and MEint1363_CDS_1253

12. Spermidine-ABC transport (rxn05175_c0), EC 3.6.3.31
   ATP [cytosol_0] + H2O [cytosol_0] + Spermidine [extracellular_0] -> H+ [cytosol_0] + Phosphate [cytosol_0] + Spermidine [cytosol_0] + ADP [cytosol_0]
   Genes: unknown gene and MEint1363_CDS_1322 and MEint1363_CDS_1321 and unknown genes and MEint1363_CDS_1320

13. sn-Glycerol ABC transport (rxn05158_c0), EC 3.6.3.20, 7.6.2.j
   ATP [cytosol_0] + Glycerol-3-phosphate [extracellular_0] + H2O [cytosol_0] -> H+ [cytosol_0] + Glycerol-3-phosphate [cytosol_0] + Phosphate [cytosol_0] + ADP [cytosol_0]
   Genes: MEint1363_CDS_1019

14. potassium transport out via proton antiport (rxn05596_c0), EC 2.A.37.-.-
   H+ [extracellular_0] + K+ [cytosol_0] <-> H+ [cytosol_0] + K+ [extracellular_0]
   Genes: MEint1363_CDS_1110 or MEint1363_CDS_1111

15. Dipeptide transport via ABC system (cgly) (rxn05539_c0), EC 3.6.3.23, 3.A.1.5.-
   ATP [cytosol_0] + H2O [cytosol_0] + Cys-Gly [extracellular_0] -> H+ [cytosol_0] + Phosphate [cytosol_0] + ADP [cytosol_0] + Cys-Gly [cytosol_0]
   Genes: MEint1363_CDS_1460 or MEint1363_CDS_1458 or MEint1363_CDS_1461

16. Dipeptide transport via ABC system (ala-glu) (rxn05541_c0), EC 3.A.1.5.-
   ATP [cytosol_0] + H2O [cytosol_0] + ala-L-glu-L [extracellular_0] -> H+ [cytosol_0] + Phosphate [cytosol_0] + ADP [cytosol_0] + ala-L-glu-L [cytosol_0]
   Genes: MEint1363_CDS_1460 or MEint1363_CDS_1458 or MEint1363_CDS_1461

17. Butyro-betaine ABC transport (rxn05193_c0)
   ATP [cytosol_0] + H2O [cytosol_0] + Butyro-betaine [extracellular_0] -> H+ [cytosol_0] + Phosphate [cytosol_0] + Butyro-betaine [cytosol_0] + ADP [cytosol_0]
   Genes: unknown gene and MEint1363_CDS_1199 and MEint1363_CDS_1200

18. Dipeptide transport via ABC system (gly-asp) (rxn05537_c0), EC 3.6.3.23
   gly-asp-L [extracellular_0] + ATP [cytosol_0] + H2O [cytosol_0] -> H+ [cytosol_0] + gly-asp-L [cytosol_0] + Phosphate [cytosol_0] + ADP [cytosol_0]
   Genes: MEint1363_CDS_1460 or MEint1363_CDS_1458 or MEint1363_CDS_1461

19. cytochrome oxidase bo3 (ubiquinol-8: 2.5 protons) (rxn10113_c0)
   2.5 H+ [cytosol_0] + Ubiquinol-8 [cytosol_0] + 0.5 O2 [cytosol_0] -> 2.5 H+ [extracellular_0] + H2O [cytosol_0] + Ubiquinone-8 [cytosol_0]
   Genes: unknown genes and MEint1363_CDS_1370 and MEint1363_CDS_1371 and unknown gene

20. cytochrome-c oxidase (H+/e- = 2) (rxn10043_c0), EC 1.9.3.1
   6 H+ [cytosol_0] + 2 Cytochrome c2+ [cytosol_0] + 0.5 O2 [cytosol_0] <-> 4 H+ [extracellular_0] + H2O [cytosol_0] + 2 Cytochrome c3+ [cytosol_0]
   Genes: unknown gene and MEint1363_CDS_1368 and MEint1363_CDS_1374 and MEint1363_CDS_1375

21. Thiosulfate-ABC transport (rxn05176_c0), EC 3.6.3.25, 7.3.2.d
   ATP [cytosol_0] + H2O [cytosol_0] + H2S2O3 [extracellular_0] -> H+ [cytosol_0] + Phosphate [cytosol_0] + H2S2O3 [cytosol_0] + ADP [cytosol_0]
   Genes: MEint1363_CDS_1431

22. Dipeptide transport via ABC system (ala-his) (rxn05543_c0), EC 3.6.3.23, 3.A.1.5.-
   ATP [cytosol_0] + H2O [cytosol_0] + Ala-His [extracellular_0] -> H+ [cytosol_0] + Phosphate [cytosol_0] + Ala-His [cytosol_0] + ADP [cytosol_0]
   Genes: MEint1363_CDS_1460 or MEint1363_CDS_1458 or MEint1363_CDS_1461

23. Gly-Leu ABC transporters (rxn12849_c0), EC 3.A.1.5.-
   ATP [cytosol_0] + Gly-Leu [extracellular_0] + H2O [cytosol_0] -> Gly-Leu [cytosol_0] + Phosphate [cytosol_0] + ADP [cytosol_0]
   Genes: MEint1363_CDS_1460 or MEint1363_CDS_1458 or MEint1363_CDS_1461

24. Dipeptide transport via ABC system (ala-asp) (rxn05533_c0), EC 3.6.3.23, 3.A.1.5.-
   ATP [cytosol_0] + H2O [cytosol_0] + ala-L-asp-L [extracellular_0] -> H+ [cytosol_0] + Phosphate [cytosol_0] + ADP [cytosol_0] + ala-L-asp-L [cytosol_0]
   Genes: MEint1363_CDS_1460 or MEint1363_CDS_1458 or MEint1363_CDS_1461

25. Dipeptide transport via ABC system (ala-gln) (rxn05540_c0), EC 3.6.3.23, 3.A.1.5.-
   ATP [cytosol_0] + H2O [cytosol_0] + Ala-Gln [extracellular_0] -> H+ [cytosol_0] + Phosphate [cytosol_0] + ADP [cytosol_0] + Ala-Gln [cytosol_0]
   Genes: MEint1363_CDS_1460 or MEint1363_CDS_1458 or MEint1363_CDS_1461

26. L-Isoleucine-ABC transport (rxn05179_c0), EC 3.6.3.22
   ATP [cytosol_0] + H2O [cytosol_0] + L-Isoleucine [extracellular_0] -> H+ [cytosol_0] + Phosphate [cytosol_0] + ADP [cytosol_0] + L-Isoleucine [cytosol_0]
   Genes: (MEint1363_CDS_1361 or MEint1363_CDS_1552 or MEint1363_CDS_1289) or MEint1363_CDS_1359 or (MEint1363_CDS_1357 or MEint1363_CDS_1286) or (MEint1363_CDS_1358 or MEint1363_CDS_1285) or (MEint1363_CDS_1287 or MEint1363_CDS_1360)

27. Betaine-ABC transport (rxn05181_c0), EC 3.A.1.12.-
   ATP [cytosol_0] + BET [extracellular_0] + H2O [cytosol_0] -> H+ [cytosol_0] + BET [cytosol_0] + Phosphate [cytosol_0] + ADP [cytosol_0]
   Genes: (unknown gene and MEint1363_CDS_1199 and MEint1363_CDS_1200) or MEint1363_CDS_1199

28. L-Leucine-ABC transport (rxn05161_c0), EC 3.6.3.22
   ATP [cytosol_0] + H2O [cytosol_0] + L-Leucine [extracellular_0] -> H+ [cytosol_0] + Phosphate [cytosol_0] + ADP [cytosol_0] + L-Leucine [cytosol_0]
   Genes: (MEint1363_CDS_1361 or MEint1363_CDS_1552 or MEint1363_CDS_1289) or MEint1363_CDS_1359 or (MEint1363_CDS_1357 or MEint1363_CDS_1286) or (MEint1363_CDS_1358 or MEint1363_CDS_1285) or (MEint1363_CDS_1287 or MEint1363_CDS_1360)

29. Hypoxanthine ion-coupled transport (rxn05201_c0)
   HYXN [extracellular_0] + H+ [extracellular_0] <-> HYXN [cytosol_0] + H+ [cytosol_0]
   Genes: MEint1363_CDS_1738

30. iron (II) transport via ABC system (rxn05555_c0)
   ATP [cytosol_0] + H2O [cytosol_0] + Fe2+ [extracellular_0] -> H+ [cytosol_0] + Phosphate [cytosol_0] + Fe2+ [cytosol_0] + ADP [cytosol_0]
   Genes: unknown gene

31. chlorideion transport out via diffusion (rxn10473_c0)
   Cl- [extracellular_0] <-> Cl- [cytosol_0]
   Genes: unknown gene

32. Biotin ABC transporter (rxn05223_c0)
   ATP [cytosol_0] + H2O [cytosol_0] + BIOT [extracellular_0] -> H+ [cytosol_0] + Phosphate [cytosol_0] + BIOT [cytosol_0] + ADP [cytosol_0]
   Genes: MEint1363_CDS_1248

33. Dipeptide transport via ABC system (gly-glu) (rxn05534_c0)
   ATP [cytosol_0] + H2O [cytosol_0] + gly-glu-L [extracellular_0] -> H+ [cytosol_0] + Phosphate [cytosol_0] + gly-glu-L [cytosol_0] + ADP [cytosol_0]
   Genes: MEint1363_CDS_1460 or MEint1363_CDS_1458 or MEint1363_CDS_1461

34. Crotono-betaine ABC transport (rxn05192_c0)
   ATP [cytosol_0] + H2O [cytosol_0] + crotonobetaine [extracellular_0] -> H+ [cytosol_0] + Phosphate [cytosol_0] + ADP [cytosol_0] + crotonobetaine [cytosol_0]
   Genes: unknown gene and MEint1363_CDS_1199 and MEint1363_CDS_1200

35. Potassium uptake (rxn05206_c0), EC 1.A.1.-.-
   K+ [extracellular_0] <-> K+ [cytosol_0]
   Genes: MEint1363_CDS_1064

36. Dipeptide transport via ABC system (gly-gln) (rxn05547_c0), EC 3.6.3.23, 3.A.1.5.-
   ATP [cytosol_0] + H2O [cytosol_0] + Gly-Gln [extracellular_0] -> H+ [cytosol_0] + Phosphate [cytosol_0] + ADP [cytosol_0] + Gly-Gln [cytosol_0]
   Genes: MEint1363_CDS_1460 or MEint1363_CDS_1458 or MEint1363_CDS_1461

37. Dipeptide transport via ABC system (gly-asn) (rxn05546_c0), EC 3.A.1.5.-
   gly-asn-L [extracellular_0] + ATP [cytosol_0] + H2O [cytosol_0] -> H+ [cytosol_0] + gly-asn-L [cytosol_0] + Phosphate [cytosol_0] + ADP [cytosol_0]
   Genes: MEint1363_CDS_1460 or MEint1363_CDS_1458 or MEint1363_CDS_1461

38. cadmium transport out via ABC system (rxn05516_c0), EC 3.6.3.3, 3.6.3.46, 3.A.3.-.-
   ATP [cytosol_0] + H2O [cytosol_0] + Cd2+ [cytosol_0] -> H+ [cytosol_0] + Phosphate [cytosol_0] + Cd2+ [extracellular_0] + ADP [cytosol_0]
   Genes: MEint1363_CDS_1831

39. cytosine transport in via proton symport (rxn05527_c0)
   Cytosine [extracellular_0] + H+ [extracellular_0] <-> Cytosine [cytosol_0] + H+ [cytosol_0]
   Genes: MEint1363_CDS_1397

40. arsenobetaine transport in via ABC system (rxn05504_c0)
   ARSENOBETAINE [extracellular_0] + ATP [cytosol_0] + H2O [cytosol_0] -> H+ [cytosol_0] + ARSENOBETAINE [cytosol_0] + Phosphate [cytosol_0] + ADP [cytosol_0]
   Genes: unknown gene and MEint1363_CDS_1199 and MEint1363_CDS_1200

41. Mercury (Hg+2) ABC transporter (rxn10343_c0)
   ATP [cytosol_0] + H2O [cytosol_0] + Hg2+ [cytosol_0] -> H+ [cytosol_0] + Phosphate [cytosol_0] + ADP [cytosol_0] + Hg2+ [extracellular_0]
   Genes: MEint1363_CDS_1831

42. Dipeptide transport via ABC system (ala-gly) (rxn05542_c0), EC 3.6.3.23, 3.A.1.5.-
   ATP [cytosol_0] + H2O [cytosol_0] + L-alanylglycine [extracellular_0] -> H+ [cytosol_0] + Phosphate [cytosol_0] + L-alanylglycine [cytosol_0] + ADP [cytosol_0]
   Genes: MEint1363_CDS_1460 or MEint1363_CDS_1458 or MEint1363_CDS_1461

43. Thiamine transport in via proton symport (rxn09657_c0)
   H+ [extracellular_0] + Thiamin [extracellular_0] <-> H+ [cytosol_0] + Thiamin [cytosol_0]
   Genes: MEint1363_CDS_1397

44. Proton sodium antiport (rxn05209_c0)
   H+ [cytosol_0] + Na+ [extracellular_0] <-> H+ [extracellular_0] + Na+ [cytosol_0]
   Genes: MEint1363_CDS_1396

45. Dipeptide transport via ABC system (gly-met) (rxn05535_c0), EC 3.6.3.23, 3.A.1.5.-
   ATP [cytosol_0] + Gly-Met [extracellular_0] + H2O [cytosol_0] -> H+ [cytosol_0] + Gly-Met [cytosol_0] + Phosphate [cytosol_0] + ADP [cytosol_0]
   Genes: MEint1363_CDS_1460 or MEint1363_CDS_1458 or MEint1363_CDS_1461

46. Uracil ion-coupled transport (rxn05197_c0), EC 2.A.40.-.-
   Uracil [extracellular_0] + H+ [extracellular_0] <-> Uracil [cytosol_0] + H+ [cytosol_0]
   Genes: MEint1363_CDS_1404 or MEint1363_CDS_1397

47. D-Xylose-ABC transport (rxn05167_c0)
   Xylose [extracellular_0] + ATP [cytosol_0] + H2O [cytosol_0] -> Xylose [cytosol_0] + H+ [cytosol_0] + Phosphate [cytosol_0] + ADP [cytosol_0]
   Genes: (MEint1363_CDS_1093 or MEint1363_CDS_1856) and (MEint1363_CDS_1092 or MEint1363_CDS_1857) and (MEint1363_CDS_1094 or MEint1363_CDS_1855)

48. Lead (Pb+2) ABC transporter (rxn10344_c0)
   ATP [cytosol_0] + H2O [cytosol_0] + Pb [cytosol_0] -> H+ [cytosol_0] + Phosphate [cytosol_0] + ADP [cytosol_0] + Pb [extracellular_0]
   Genes: MEint1363_CDS_1831

49. Gly-Phe ABC transporters (rxn12850_c0), EC 3.A.1.5.-
   Gly-Phe [extracellular_0] + ATP [cytosol_0] + H2O [cytosol_0] -> Gly-Phe [cytosol_0] + Phosphate [cytosol_0] + ADP [cytosol_0]
   Genes: MEint1363_CDS_1460 or MEint1363_CDS_1458 or MEint1363_CDS_1461

50. Thiamin-ABC transport (rxn05177_c0), EC 7.6.2.p
   ATP [cytosol_0] + H2O [cytosol_0] + Thiamin [extracellular_0] -> H+ [cytosol_0] + Phosphate [cytosol_0] + ADP [cytosol_0] + Thiamin [cytosol_0]
   Genes: unknown genes and MEint1363_CDS_1430

51. Urea transport via facilitate diffusion (rxn05667_c0)
   Urea [extracellular_0] <-> Urea [cytosol_0]
   Genes: unknown gene

52. Putrescine-ABC transport (rxn05163_c0), EC 3.6.3.31
   Putrescine [extracellular_0] + ATP [cytosol_0] + H2O [cytosol_0] -> H+ [cytosol_0] + Putrescine [cytosol_0] + Phosphate [cytosol_0] + ADP [cytosol_0]
   Genes: unknown gene and MEint1363_CDS_1322 and MEint1363_CDS_1321 and unknown genes and MEint1363_CDS_1320

53. Dipeptide transport via ABC system (ala-thr) (rxn05545_c0), EC 3.A.1.5.-
   ATP [cytosol_0] + H2O [cytosol_0] + ala-L-Thr-L [extracellular_0] -> H+ [cytosol_0] + Phosphate [cytosol_0] + ala-L-Thr-L [cytosol_0] + ADP [cytosol_0]
   Genes: MEint1363_CDS_1460 or MEint1363_CDS_1458 or MEint1363_CDS_1461

54. Dipeptide transport via ABC system (gly-pro-L) (rxn05538_c0), EC 3.A.1.5.-
   ATP [cytosol_0] + gly-pro-L [extracellular_0] + H2O [cytosol_0] -> H+ [cytosol_0] + gly-pro-L [cytosol_0] + Phosphate [cytosol_0] + ADP [cytosol_0]
   Genes: MEint1363_CDS_1460 or MEint1363_CDS_1458 or MEint1363_CDS_1461

55. allantoin transport in via proton symport (rxn05682_c0)
   Allantoin [extracellular_0] + H+ [extracellular_0] <-> Allantoin [cytosol_0] + H+ [cytosol_0]
   Genes: MEint1363_CDS_1397

56. magnesium transport via ABC system (rxn10571_c0), EC 3.6.3.2, 7.2.2.m
   ATP [cytosol_0] + H2O [cytosol_0] + Mg [extracellular_0] -> H+ [cytosol_0] + Phosphate [cytosol_0] + ADP [cytosol_0] + Mg [cytosol_0]
   Genes: unknown gene

57. Fe3+-ABC transport (rxn05195_c0), EC 3.6.3.30, 7.2.2.e
   fe3 [extracellular_0] + ATP [cytosol_0] + H2O [cytosol_0] -> fe3 [cytosol_0] + H+ [cytosol_0] + Phosphate [cytosol_0] + ADP [cytosol_0]
   Genes: unknown gene

58. H2Ot5 (rxn05319_c0)
   H2O [cytosol_0] -> H2O [extracellular_0]
   Genes: unknown gene

59. CO2 transport via diffusion (rxn05467_c0)
   CO2 [extracellular_0] <-> CO2 [cytosol_0]
   Genes: unknown gene

60. O2 transport via diffusion (rxn05468_c0)
   O2 [extracellular_0] <-> O2 [cytosol_0]
   Genes: unknown gene

61. Copper transport via ABC system (rxn10481_c0)
   Cu2+ [extracellular_0] + ATP [cytosol_0] + H2O [cytosol_0] -> Cu2+ [cytosol_0] + H+ [cytosol_0] + Phosphate [cytosol_0] + ADP [cytosol_0]
   Genes: MEint1363_CDS_1831

62. Copper export via ATPase (rxn05528_c0), EC 3.6.3.-, 3.6.3.4, 3.A.3.-.-
   Cu2+ [cytosol_0] + ATP [cytosol_0] + H2O [cytosol_0] -> Cu2+ [extracellular_0] + H+ [cytosol_0] + Phosphate [cytosol_0] + ADP [cytosol_0]
   Genes: MEint1363_CDS_1831